Path2Models BMID000000142754: Vitamin B6 metabolism
Organism: Mycobacterium sp. MOTT36Y
8 reactions and 5 genes.
The model assigns no subsystems; reactions are grouped by the KEGG pathway of their KEGG reaction, so a group may be only a fragment of its pathway. Arrows are two-way because the pipeline did not curate directions.

- H2O + dioxygen + pyridoxaminium(1+) ⇌ NH4(+) + hydrogen peroxide + pyridoxal in the intracellular. Pyridoxamine:oxygen oxidoreductase (deaminating) (EC 1.4.3.5), encoded by W7S_04375.
- H2O + pyridoxamine 5'-phosphate(1-) + dioxygen ⇌ NH4(+) + pyridoxal 5'-phosphate + hydrogen peroxide in the intracellular. Pyridoxamine-5'-phosphate:oxygen oxidoreductase (deaminating) (EC 1.4.3.5), encoded by W7S_04375.
- H(+) + pyridoxal 5'-phosphate + 3 H2O + L-glutamate + phosphate ⇌ D-ribulose 5-phosphate(2-) + L-glutamine zwitterion + D-glyceraldehyde 3-phosphate in the intracellular. Pyridoxal 5-phosphate synthase (EC 4.3.3.6), encoded by W7S_16625 or W7S_16635.
- dioxygen + pyridoxine 5'-phosphate(2-) ⇌ pyridoxal 5'-phosphate + hydrogen peroxide in the intracellular. Pyridoxine 5-phosphate:oxygen oxidoreductase (EC 1.4.3.5), encoded by W7S_04375.
- dioxygen + pyridoxine ⇌ hydrogen peroxide + pyridoxal in the intracellular. Pyridoxine:oxygen oxidoreductase (deaminating) (EC 1.1.3.12, 1.4.3.5), encoded by W7S_04375.
- H(+) + pyridoxal + NADPH ⇌ pyridoxine + NADP(+) in the intracellular. Pyridoxine:NADP+ 4-oxidoreductase (EC 1.1.1.65), encoded by W7S_04375.
- H2O + 4-(phosphonooxy)-L-threonine ⇌ 4-hydroxy-L-threonine + phosphate in the intracellular. O-Phospho-4-hydroxy-L-threonine phospho-lyase (adding water) (EC 4.2.3.1), encoded by W7S_06560.
- 2-oxoglutarate + 4-(phosphonooxy)-L-threonine ⇌ (R)-3-hydroxy-2-oxo-4-(phosphonatoooxy)butanoate + L-glutamate in the intracellular. O-Phospho-4-hydroxy-L-threonine:2-oxoglutarate aminotransferase (EC 2.6.1.52), encoded by W7S_04350.